# Metabolic pathways - Corynebacterium pseudotuberculosis CS_10 (part 2 of 5)
KEGG pathway cpsu01100
Organism: Corynebacterium pseudotuberculosis CS_10 (Prokaryotes > Bacteria > Actinomycetota > Corynebacterium)
Projected from a reference pathway through KEGG orthologs, so not all of it need apply to this organism.

Gluconeogenesis, oxaloacetate => fructose-6P (module M00003, complete in this genome):
Step 5: 3-Phospho-D-glyceroyl phosphate <=> D-Glyceraldehyde 3-phosphate. Reaction R01061 (CPTB_00287, CPTB_02083), as in step 6 of module M00001.
Step 6: D-Glyceraldehyde 3-phosphate <=> Glycerone phosphate. Reaction R01015 (CPTB_02085), as in step 5 of module M00001.
Step 7: Glycerone phosphate + D-Glyceraldehyde 3-phosphate <=> D-Fructose 1,6-bisphosphate. Reaction R01068 (CPTB_01285), as in step 4 of module M00001.
Step 8: D-Fructose 1,6-bisphosphate <=> D-Fructose 6-phosphate. D-Fructose 1,6-bisphosphate + H2O <=> D-Fructose 6-phosphate + Orthophosphate (R00762, EC 3.1.3.11). Catalysed by fructose-1,6-bisphosphatase II: CPTB_00240.

C5 isoprenoid biosynthesis, non-mevalonate pathway (module M00096, complete in this genome):
Step 1: D-Glyceraldehyde 3-phosphate + Pyruvate <=> 1-Deoxy-D-xylulose 5-phosphate. Pyruvate + D-Glyceraldehyde 3-phosphate <=> 1-Deoxy-D-xylulose 5-phosphate + CO2 (R05636, EC 2.2.1.7). Catalysed by 1-deoxy-D-xylulose-5-phosphate synthase: CPTB_01989.
Step 2: 1-Deoxy-D-xylulose 5-phosphate <=> 2-C-Methyl-D-erythritol 4-phosphate. 2-C-Methyl-D-erythritol 4-phosphate + NADP+ <=> 1-Deoxy-D-xylulose 5-phosphate + NADPH + H+ (R05688, EC 1.1.1.267). Catalysed by 1-deoxy-D-xylulose-5-phosphate reductoisomerase: CPTB_01881.
Step 3: 2-C-Methyl-D-erythritol 4-phosphate <=> 4-(Cytidine 5'-diphospho)-2-C-methyl-D-erythritol. 2-C-Methyl-D-erythritol 4-phosphate + CTP <=> 4-(Cytidine 5'-diphospho)-2-C-methyl-D-erythritol + Diphosphate (R05633, EC 2.7.7.60). Catalysed by 2-C-methyl-D-erythritol 4-phosphate cytidylyltransferase: CPTB_01388.
Step 4: 4-(Cytidine 5'-diphospho)-2-C-methyl-D-erythritol <=> 2-Phospho-4-(cytidine 5'-diphospho)-2-C-methyl-D-erythritol. 4-(Cytidine 5'-diphospho)-2-C-methyl-D-erythritol + ATP <=> 2-Phospho-4-(cytidine 5'-diphospho)-2-C-methyl-D-erythritol + ADP (R05634, EC 2.7.1.148). Catalysed by 4-diphosphocytidyl-2-C-methyl-D-erythritol kinase: CPTB_00298.
Step 5: 2-Phospho-4-(cytidine 5'-diphospho)-2-C-methyl-D-erythritol <=> 2-C-Methyl-D-erythritol 2,4-cyclodiphosphate. 2-Phospho-4-(cytidine 5'-diphospho)-2-C-methyl-D-erythritol <=> 2-C-Methyl-D-erythritol 2,4-cyclodiphosphate + CMP (R05637, EC 4.6.1.12). Catalysed by 2-C-methyl-D-erythritol 2,4-cyclodiphosphate synthase: CPTB_01389.
Step 6: 2-C-Methyl-D-erythritol 2,4-cyclodiphosphate <=> 1-Hydroxy-2-methyl-2-butenyl 4-diphosphate. 2-C-Methyl-D-erythritol 2,4-cyclodiphosphate + 2 Reduced ferredoxin <=> 1-Hydroxy-2-methyl-2-butenyl 4-diphosphate + H2O + 2 Oxidized ferredoxin (R08689, EC 1.17.7.1). Catalysed by (E)-4-hydroxy-3-methylbut-2-enyl-diphosphate synthase: CPTB_01883. Alternatively: 1-Hydroxy-2-methyl-2-butenyl 4-diphosphate + H2O + Oxidized flavodoxin <=> 2-C-Methyl-D-erythritol 2,4-cyclodiphosphate + Reduced flavodoxin (R10859, EC 1.17.7.3). Catalysed by (E)-4-hydroxy-3-methylbut-2-enyl-diphosphate synthase: CPTB_01883.
Step 7: 1-Hydroxy-2-methyl-2-butenyl 4-diphosphate <=> Isopentenyl diphosphate. 1-Hydroxy-2-methyl-2-butenyl 4-diphosphate + 2 Reduced ferredoxin + 2 H+ <=> Isopentenyl diphosphate + 2 Oxidized ferredoxin + H2O (R05884, EC 1.17.7.4). Catalysed by 4-hydroxy-3-methylbut-2-en-1-yl diphosphate reductase: CPTB_00236.
Step 8: Isopentenyl diphosphate <=> Dimethylallyl diphosphate (R01123, EC 5.3.3.2). Catalysed by isopentenyl-diphosphate Delta-isomerase: CPTB_01626, CPTB_01627.

Heme biosynthesis, bacteria, glutamyl-tRNA => coproporphyrin III => heme (module M00926, complete in this genome):
Step 1: L-Glutamyl-tRNA(Glu) <=> (S)-4-Amino-5-oxopentanoate. L-Glutamyl-tRNA(Glu) + NADPH + H+ <=> (S)-4-Amino-5-oxopentanoate + tRNA(Glu) + NADP+ (R04109, EC 1.2.1.70). Catalysed by glutamyl-tRNA reductase: CPTB_00729.
Step 2: (S)-4-Amino-5-oxopentanoate <=> 5-Aminolevulinate. 5-Aminolevulinate <=> (S)-4-Amino-5-oxopentanoate (R02272, EC 5.4.3.8). Catalysed by glutamate-1-semialdehyde 2,1-aminomutase: CPTB_00720.
Step 3: 5-Aminolevulinate <=> Porphobilinogen. 2 5-Aminolevulinate <=> Porphobilinogen + 2 H2O (R00036, EC 4.2.1.24). Catalysed by porphobilinogen synthase: CPTB_00726.
Step 4: Porphobilinogen <=> Hydroxymethylbilane. 4 Porphobilinogen + H2O <=> Hydroxymethylbilane + 4 Ammonia (R00084, EC 2.5.1.61). Catalysed by hydroxymethylbilane synthase: CPTB_00728.
Step 5: Hydroxymethylbilane <=> Uroporphyrinogen III. Hydroxymethylbilane <=> Uroporphyrinogen III + H2O (R03165, EC 4.2.1.75). Catalysed by uroporphyrinogen III methyltransferase / synthase: CPTB_00727.
Step 6: Uroporphyrinogen III <=> Coproporphyrinogen III. Uroporphyrinogen III <=> Coproporphyrinogen III + 4 CO2 (R03197, EC 4.1.1.37). Catalysed by uroporphyrinogen decarboxylase: CPTB_00723.
Step 7: Coproporphyrinogen III <=> Coproporphyrin III. Coproporphyrinogen III + 3 Oxygen <=> Coproporphyrin III + 3 Hydrogen peroxide (R04178, EC 1.3.3.15). Catalysed by protoporphyrinogen/coproporphyrinogen III oxidase: CPTB_00722.
Step 8: Coproporphyrin III <=> Fe-coproporphyrin III. Fe-coproporphyrin III + 2 H+ <=> Coproporphyrin III + Fe2+ (R11329, EC 4.99.1.9). Catalysed by protoporphyrin/coproporphyrin ferrochelatase: CPTB_02116.
Step 9: Fe-coproporphyrin III <=> Heme. Fe-coproporphyrin III + 2 Hydrogen peroxide <=> Heme + 2 CO2 + 4 H2O (R11522, EC 1.3.98.5). Catalysed by hydrogen peroxide-dependent heme synthase: CPTB_01992.

Deoxyribonucleotide biosynthesis, ADP/GDP/CDP/UDP => dATP/dGTP/dCTP/dUTP (module M00053, complete in this genome):
Step 1: ADP <=> dADP. dADP + Thioredoxin disulfide + H2O <=> Thioredoxin + ADP (R02017, EC 1.17.4.1). Catalysed by ribonucleoside-diphosphate reductase alpha chain: CPTB_01482; ribonucleoside-diphosphate reductase beta chain: CPTB_01422, CPTB_01484.
Step 2: dADP <=> dATP. ATP + dADP <=> ADP + dATP (R01137, EC 2.7.4.6). Catalysed by nucleoside-diphosphate kinase: CPTB_01572.
Step 3: New starting compound: GDP <=> dGDP. dGDP + Thioredoxin disulfide + H2O <=> GDP + Thioredoxin (R02019, EC 1.17.4.1). Catalysed by ribonucleoside-diphosphate reductase alpha chain: CPTB_01482; ribonucleoside-diphosphate reductase beta chain: CPTB_01422, CPTB_01484.
Step 4: dGDP <=> dGTP. ATP + dGDP <=> ADP + dGTP (R01857, EC 2.7.4.6). Catalysed by nucleoside-diphosphate kinase: CPTB_01572.
Step 5: New starting compound: CDP <=> dCDP. dCDP + Thioredoxin disulfide + H2O <=> Thioredoxin + CDP (R02024, EC 1.17.4.1). Catalysed by ribonucleoside-diphosphate reductase alpha chain: CPTB_01482; ribonucleoside-diphosphate reductase beta chain: CPTB_01422, CPTB_01484.
Step 6: dCDP <=> dCTP. ATP + dCDP <=> ADP + dCTP (R02326, EC 2.7.4.6). Catalysed by nucleoside-diphosphate kinase: CPTB_01572.
Step 7: New starting compound: UDP <=> dUDP. dUDP + Thioredoxin disulfide + H2O <=> Thioredoxin + UDP (R02018, EC 1.17.4.1). Catalysed by ribonucleoside-diphosphate reductase alpha chain: CPTB_01482; ribonucleoside-diphosphate reductase beta chain: CPTB_01422, CPTB_01484.
Step 8: dUDP <=> dUTP. ATP + dUDP <=> ADP + dUTP (R02331, EC 2.7.4.6). Catalysed by nucleoside-diphosphate kinase: CPTB_01572.

Shikimate pathway, phosphoenolpyruvate + erythrose-4P => chorismate (module M00022, complete in this genome):
Step 1: Phosphoenolpyruvate + D-Erythrose 4-phosphate <=> 2-Dehydro-3-deoxy-D-arabino-heptonate 7-phosphate. Phosphoenolpyruvate + D-Erythrose 4-phosphate + H2O <=> 2-Dehydro-3-deoxy-D-arabino-heptonate 7-phosphate + Orthophosphate (R01826, EC 2.5.1.54). Catalysed by 3-deoxy-7-phosphoheptulonate synthase: CPTB_01763.
Step 2: 2-Dehydro-3-deoxy-D-arabino-heptonate 7-phosphate <=> 3-Dehydroquinate. 2-Dehydro-3-deoxy-D-arabino-heptonate 7-phosphate <=> 3-Dehydroquinate + Orthophosphate (R03083, EC 4.2.3.4). Catalysed by 3-dehydroquinate synthase: CPTB_02049.
Step 3: 3-Dehydroquinate <=> 3-Dehydroshikimate. 3-Dehydroquinate <=> 3-Dehydroshikimate + H2O (R03084, EC 4.2.1.10). Catalysed by 3-dehydroquinate dehydratase II: CPTB_02050.
Step 4: 3-Dehydroshikimate <=> Shikimate. Shikimate + NADP+ <=> 3-Dehydroshikimate + NADPH + H+ (R02413, EC 1.1.1.25). Catalysed by shikimate dehydrogenase: CPTB_00176.
Step 5: Shikimate <=> Shikimate 3-phosphate. ATP + Shikimate <=> ADP + Shikimate 3-phosphate (R02412, EC 2.7.1.71). Catalysed by shikimate kinase: CPTB_02048.
Step 6: Shikimate 3-phosphate <=> 5-O-(1-Carboxyvinyl)-3-phosphoshikimate. Phosphoenolpyruvate + Shikimate 3-phosphate <=> Orthophosphate + 5-O-(1-Carboxyvinyl)-3-phosphoshikimate (R03460, EC 2.5.1.19). Catalysed by 3-phosphoshikimate 1-carboxyvinyltransferase: CPTB_00456.
Step 7: 5-O-(1-Carboxyvinyl)-3-phosphoshikimate <=> Chorismate. 5-O-(1-Carboxyvinyl)-3-phosphoshikimate <=> Chorismate + Orthophosphate (R01714, EC 4.2.3.5). Catalysed by chorismate synthase: CPTB_02047.

Pyrimidine deoxyribonucleotide biosynthesis, UDP => dTTP (module M00938, complete in this genome):
Step 1: UDP <=> dUDP. Reaction R02018 (CPTB_01482, CPTB_01422, CPTB_01484), as in step 7 of module M00053.
Step 2: dUDP <=> dUTP. Reaction R02331 (CPTB_01572), as in step 8 of module M00053.
Step 3: dUTP <=> dUMP. dUTP + H2O <=> dUMP + Diphosphate (R02100, EC 3.6.1.23). Catalysed by dUTP diphosphatase: CPTB_01985.
Step 4: dUMP <=> dTMP. dUMP + 5,10-Methylenetetrahydrofolate <=> Dihydrofolate + dTMP (R02101, EC 2.1.1.45). Catalysed by thymidylate synthase: CPTB_00349. Alternatively: 5,10-Methylenetetrahydrofolate + dUMP + NADPH + H+ <=> Tetrahydrofolate + dTMP + NADP+ (R06613, EC 2.1.1.148). Catalysed by thymidylate synthase (FAD): CPTB_01918.
Step 5: dTMP <=> dTDP. ATP + dTMP <=> ADP + dTDP (R02094, EC 2.7.4.9). Catalysed by dTMP kinase: CPTB_00469.
Step 6: dTDP <=> dTTP. ATP + dTDP <=> ADP + dTTP (R02093, EC 2.7.4.6). Catalysed by nucleoside-diphosphate kinase: CPTB_01572.

UDP-MurNAc biosynthesis, Fru-6P => UDP-MurNAc (module M00995, complete in this genome):
Step 1: D-Fructose 6-phosphate <=> D-Glucosamine 6-phosphate. L-Glutamine + D-Fructose 6-phosphate <=> L-Glutamate + D-Glucosamine 6-phosphate (R00768, EC 2.6.1.16). Catalysed by glutamine---fructose-6-phosphate transaminase (isomerizing): CPTB_01660.
Step 2: D-Glucosamine 6-phosphate <=> alpha-D-Glucosamine 1-phosphate. alpha-D-Glucosamine 1-phosphate <=> D-Glucosamine 6-phosphate (R02060, EC 5.4.2.10). Catalysed by phosphoglucosamine mutase: CPTB_00587.
Step 3: alpha-D-Glucosamine 1-phosphate <=> N-Acetyl-alpha-D-glucosamine 1-phosphate. Acetyl-CoA + alpha-D-Glucosamine 1-phosphate <=> CoA + N-Acetyl-alpha-D-glucosamine 1-phosphate (R05332, EC 2.3.1.157). Catalysed by bifunctional UDP-N-acetylglucosamine pyrophosphorylase / glucosamine-1-phosphate N-acetyltransferase: CPTB_00274.
Step 4: N-Acetyl-alpha-D-glucosamine 1-phosphate <=> UDP-N-acetyl-alpha-D-glucosamine. UTP + N-Acetyl-alpha-D-glucosamine 1-phosphate <=> Diphosphate + UDP-N-acetyl-alpha-D-glucosamine (R00416, EC 2.7.7.23). Catalysed by bifunctional UDP-N-acetylglucosamine pyrophosphorylase / glucosamine-1-phosphate N-acetyltransferase: CPTB_00274.
Step 5: UDP-N-acetyl-alpha-D-glucosamine <=> UDP-N-acetyl-3-(1-carboxyvinyl)-D-glucosamine. Phosphoenolpyruvate + UDP-N-acetyl-alpha-D-glucosamine <=> UDP-N-acetyl-3-(1-carboxyvinyl)-D-glucosamine + Orthophosphate (R00660, EC 2.5.1.7). Catalysed by UDP-N-acetylglucosamine 1-carboxyvinyltransferase: CPTB_01455.
Step 6: UDP-N-acetyl-3-(1-carboxyvinyl)-D-glucosamine <=> UDP-N-acetylmuramate. UDP-N-acetylmuramate + NAD+ <=> UDP-N-acetyl-3-(1-carboxyvinyl)-D-glucosamine + NADH + H+ (R03191, EC 1.3.1.98). Catalysed by UDP-N-acetylmuramate dehydrogenase: CPTB_00746. Alternatively: UDP-N-acetylmuramate + NADP+ <=> UDP-N-acetyl-3-(1-carboxyvinyl)-D-glucosamine + NADPH + H+ (R03192, EC 1.3.1.98). Catalysed by UDP-N-acetylmuramate dehydrogenase: CPTB_00746.

Tryptophan biosynthesis, chorismate => tryptophan (module M00023, complete in this genome):
Step 1: Chorismate <=> Anthranilate. Chorismate + Ammonia <=> Anthranilate + Pyruvate + H2O (R00985, EC 4.1.3.27). Catalysed by anthranilate synthase component I: CPTB_01038; anthranilate synthase component II: CPTB_01037. Alternatively: Chorismate + L-Glutamine <=> Anthranilate + Pyruvate + L-Glutamate (R00986, EC 4.1.3.27). Catalysed by anthranilate synthase component I: CPTB_01038; anthranilate synthase component II: CPTB_01037.
Step 2: Anthranilate <=> N-(5-Phospho-D-ribosyl)anthranilate. N-(5-Phospho-D-ribosyl)anthranilate + Diphosphate <=> Anthranilate + 5-Phospho-alpha-D-ribose 1-diphosphate (R01073, EC 2.4.2.18). Catalysed by anthranilate phosphoribosyltransferase: CPTB_01036.
Step 3: N-(5-Phospho-D-ribosyl)anthranilate <=> 1-(2-Carboxyphenylamino)-1-deoxy-D-ribulose 5-phosphate (R03509, EC 5.3.1.24). Catalysed by indole-3-glycerol phosphate synthase / phosphoribosylanthranilate isomerase: CPTB_01035; phosphoribosyl isomerase A: CPTB_01822.
Step 4: 1-(2-Carboxyphenylamino)-1-deoxy-D-ribulose 5-phosphate <=> Indoleglycerol phosphate. 1-(2-Carboxyphenylamino)-1-deoxy-D-ribulose 5-phosphate <=> Indoleglycerol phosphate + CO2 + H2O (R03508, EC 4.1.1.48). Catalysed by indole-3-glycerol phosphate synthase: CPTB_01828; indole-3-glycerol phosphate synthase / phosphoribosylanthranilate isomerase: CPTB_01035.
Step 5: Indoleglycerol phosphate <=> L-Tryptophan. L-Serine + Indoleglycerol phosphate <=> L-Tryptophan + D-Glyceraldehyde 3-phosphate + H2O (R02722, EC 4.2.1.20). Catalysed by tryptophan synthase alpha chain: CPTB_01032; tryptophan synthase beta chain: CPTB_01033.

Threonine biosynthesis, aspartate => homoserine => threonine (module M00018, complete in this genome):
Step 1: L-Aspartate <=> 4-Phospho-L-aspartate. Reaction R00480 (CPTB_00833), as in step 1 of module M00016.
Step 2: 4-Phospho-L-aspartate <=> L-Aspartate 4-semialdehyde. Reaction R02291 (CPTB_00830), as in step 2 of module M00016.
Step 3: L-Aspartate 4-semialdehyde <=> L-Homoserine. L-Homoserine + NAD+ <=> L-Aspartate 4-semialdehyde + NADH + H+ (R01773, EC 1.1.1.3). Catalysed by homoserine dehydrogenase: CPTB_00143. Alternatively: L-Homoserine + NADP+ <=> L-Aspartate 4-semialdehyde + NADPH + H+ (R01775, EC 1.1.1.3). Catalysed by homoserine dehydrogenase: CPTB_00143.
Step 4: L-Homoserine <=> O-Phospho-L-homoserine. ATP + L-Homoserine <=> ADP + O-Phospho-L-homoserine (R01771, EC 2.7.1.39). Catalysed by homoserine kinase: CPTB_00142.
Step 5: O-Phospho-L-homoserine <=> L-Threonine. O-Phospho-L-homoserine + H2O <=> L-Threonine + Orthophosphate (R01466, EC 4.2.3.1). Catalysed by threonine synthase: CPTB_01691.

Mycolic acid biosynthesis, meromycolic acid + alpha-carboxyacyl-CoA + trehalose => TMM => TDM/mAGP/GMM (module M00887, complete in this genome):
Step 1: Very-long-chain acyl-CoA <=> Very-long-chain alpha-carboxyacyl-CoA. ATP + Very-long-chain acyl-CoA + HCO3- <=> ADP + Orthophosphate + Very-long-chain alpha-carboxyacyl-CoA (R13256, EC 6.4.1.-). Catalysed by acetyl-CoA/propionyl-CoA/long-chain acyl-CoA carboxylase, biotin carboxylase, biotin carboxyl carrier protein: CPTB_00510; long-chain acyl-CoA carboxylase carboxyl transferase subunit: CPTB_01183; propionyl-CoA/long-chain acyl-CoA carboxylase carboxyl transferase subunit: CPTB_00497, CPTB_00498; acyl-CoA carboxylase epsilon subunit: CPTB_00500.
Step 2: New starting compound: Meromycolic acid <=> Meromycoloyl-[acp Pks13]. ATP + Meromycolic acid + Acyl-carrier protein <=> AMP + Diphosphate + Meromycoloyl-[acp Pks13] (R13274, EC 6.2.1.-). Catalysed by fatty acyl-AMP ligase FadD32: CPTB_01181.
Step 3: Meromycoloyl-[acp Pks13] + Very-long-chain alpha-carboxyacyl-CoA + alpha,alpha-Trehalose <=> Trehalose mycolic-beta-ketoester. Meromycoloyl-[acp] + Very-long-chain alpha-carboxyacyl-CoA + alpha,alpha-Trehalose <=> Trehalose mycolic-beta-ketoester + CoA + CO2 + Acyl-carrier protein (R13275). Catalysed by polyketide synthase 13: CPTB_01182.
Step 4: Trehalose mycolic-beta-ketoester <=> Trehalose monomycolate. Trehalose monomycolate + NADP+ <=> Trehalose mycolic-beta-ketoester + NADPH + H+ (R13276). Catalysed by mycolic acid reductase: CPTB_01522.
Step 5: Trehalose monomycolate <=> Trehalose dimycolate. 2 Trehalose monomycolate <=> alpha,alpha-Trehalose + Trehalose dimycolate (R13277, EC 2.3.1.122). Catalysed by diacylglycerol O-acyltransferase / trehalose O-mycolyltransferase / mycolyltransferase Ag85: CPTB_01176.
Step 6: From the product of step 4: Trehalose monomycolate <=> mAGP. Trehalose monomycolate + AGP <=> alpha,alpha-Trehalose + mAGP (R13278, EC 2.3.1.-). Catalysed by diacylglycerol O-acyltransferase / trehalose O-mycolyltransferase / mycolyltransferase Ag85: CPTB_01176.
Step 7: From the product of step 4: Trehalose monomycolate + D-Glucose <=> Glucose monomycolate. Trehalose monomycolate + D-Glucose <=> alpha,alpha-Trehalose + Glucose monomycolate (R13280, EC 2.3.1.-). Catalysed by diacylglycerol O-acyltransferase / trehalose O-mycolyltransferase / mycolyltransferase Ag85: CPTB_01176.

Ornithine biosynthesis, glutamate => ornithine (module M00028, complete in this genome):
Step 1: L-Glutamate <=> N-Acetyl-L-glutamate. Acetyl-CoA + L-Glutamate <=> CoA + N-Acetyl-L-glutamate (R00259, EC 2.3.1.1). Catalysed by glutamate N-acetyltransferase / amino-acid N-acetyltransferase: CPTB_00016; N-acetylglutamate synthase: CPTB_01324.
Step 2: N-Acetyl-L-glutamate <=> N-Acetyl-L-glutamate 5-phosphate. ATP + N-Acetyl-L-glutamate <=> ADP + N-Acetyl-L-glutamate 5-phosphate (R02649, EC 2.7.2.8). Catalysed by acetylglutamate kinase: CPTB_00015.
Step 3: N-Acetyl-L-glutamate 5-phosphate <=> N-Acetyl-L-glutamate 5-semialdehyde. N-Acetyl-L-glutamate 5-semialdehyde + Orthophosphate + NADP+ <=> N-Acetyl-L-glutamate 5-phosphate + NADPH + H+ (R03443, EC 1.2.1.38). Catalysed by N-acetyl-gamma-glutamyl-phosphate reductase: CPTB_00017.
Step 4: N-Acetyl-L-glutamate 5-semialdehyde <=> N-Acetylornithine. N-Acetylornithine + 2-Oxoglutarate <=> N-Acetyl-L-glutamate 5-semialdehyde + L-Glutamate (R02283, EC 2.6.1.11). Catalysed by acetylornithine/N-succinyldiaminopimelate aminotransferase: CPTB_00014.
Step 5: N-Acetylornithine <=> L-Ornithine. N-Acetylornithine + L-Glutamate <=> L-Ornithine + N-Acetyl-L-glutamate (R02282, EC 2.3.1.35). Catalysed by glutamate N-acetyltransferase / amino-acid N-acetyltransferase: CPTB_00016.

Guanine ribonucleotide biosynthesis, IMP => GDP,GTP (module M00050, complete in this genome):
Step 1: IMP <=> Xanthosine 5'-phosphate. IMP + NAD+ + H2O <=> Xanthosine 5'-phosphate + NADH + H+ (R01130, EC 1.1.1.205). Catalysed by IMP dehydrogenase: CPTB_00568, CPTB_00569.
Step 2: Xanthosine 5'-phosphate <=> GMP. ATP + Xanthosine 5'-phosphate + Ammonia <=> AMP + Diphosphate + GMP (R01230, EC 6.3.5.2). Catalysed by GMP synthase (glutamine-hydrolysing): CPTB_00565, CPTB_02111. Alternatively: ATP + Xanthosine 5'-phosphate + L-Glutamine + H2O <=> AMP + Diphosphate + GMP + L-Glutamate (R01231, EC 6.3.5.2). Catalysed by GMP synthase (glutamine-hydrolysing): CPTB_00565, CPTB_02111.
Step 3: GMP <=> GDP. ATP + GMP <=> ADP + GDP (R00332, EC 2.7.4.8). Catalysed by guanylate kinase: CPTB_02065.
Step 4: GDP <=> GTP. ATP + GDP <=> ADP + GTP (R00330, EC 2.7.4.6). Catalysed by nucleoside-diphosphate kinase: CPTB_01572.

Coenzyme A biosynthesis, pantothenate => CoA (module M00120, complete in this genome):
Step 1: Pantothenate <=> D-4'-Phosphopantothenate. ATP + Pantothenate <=> ADP + D-4'-Phosphopantothenate (R03018, EC 2.7.1.33). Catalysed by type I pantothenate kinase: CPTB_00251.
Step 2: D-4'-Phosphopantothenate <=> (R)-4'-Phosphopantothenoyl-L-cysteine. CTP + D-4'-Phosphopantothenate + L-Cysteine <=> CMP + Diphosphate + (R)-4'-Phosphopantothenoyl-L-cysteine (R04231, EC 6.3.2.5). Catalysed by phosphopantothenoylcysteine decarboxylase / phosphopantothenate---cysteine ligase: CPTB_02067.
Step 3: (R)-4'-Phosphopantothenoyl-L-cysteine <=> Pantetheine 4'-phosphate. (R)-4'-Phosphopantothenoyl-L-cysteine <=> Pantetheine 4'-phosphate + CO2 (R03269, EC 4.1.1.36). Catalysed by phosphopantothenoylcysteine decarboxylase / phosphopantothenate---cysteine ligase: CPTB_02067.
Step 4: Pantetheine 4'-phosphate <=> Dephospho-CoA. ATP + Pantetheine 4'-phosphate <=> Diphosphate + Dephospho-CoA (R03035, EC 2.7.7.3). Catalysed by pantetheine-phosphate adenylyltransferase: CPTB_00044.
Step 5: Dephospho-CoA <=> CoA. ATP + Dephospho-CoA <=> ADP + CoA (R00130, EC 2.7.1.24). Catalysed by dephospho-CoA kinase: CPTB_00032.

Biotin biosynthesis, pimeloyl-ACP/CoA => biotin (module M00123, complete in this genome):
Step 1: Pimeloyl-[acyl-carrier protein] <=> 8-Amino-7-oxononanoate. Pimeloyl-[acyl-carrier protein] + L-Alanine <=> 8-Amino-7-oxononanoate + Acyl-carrier protein + CO2 (R10124, EC 2.3.1.47). Catalysed by 8-amino-7-oxononanoate synthase: CPTB_02007.
Step 2: New starting compound: Pimeloyl-CoA <=> 8-Amino-7-oxononanoate. Pimeloyl-CoA + L-Alanine <=> 8-Amino-7-oxononanoate + CoA + CO2 (R03210, EC 2.3.1.47). Catalysed by 8-amino-7-oxononanoate synthase: CPTB_02007.
Step 3: 8-Amino-7-oxononanoate <=> 7,8-Diaminononanoate. S-Adenosyl-L-methionine + 8-Amino-7-oxononanoate <=> S-Adenosyl-4-methylthio-2-oxobutanoate + 7,8-Diaminononanoate (R03231, EC 2.6.1.62). Catalysed by adenosylmethionine---8-amino-7-oxononanoate aminotransferase: CPTB_02223.
Step 4: 7,8-Diaminononanoate <=> Dethiobiotin. ATP + 7,8-Diaminononanoate + CO2 <=> ADP + Orthophosphate + Dethiobiotin (R03182, EC 6.3.3.3). Catalysed by dethiobiotin synthetase: CPTB_02222, CPTB_02226.
Step 5: Dethiobiotin <=> Biotin. Dethiobiotin + Sulfur donor + 2 S-Adenosyl-L-methionine + 2 e- + 2 H+ <=> Biotin + 2 L-Methionine + 2 5'-Deoxyadenosine (R01078, EC 2.8.1.6). Catalysed by biotin synthase: CPTB_00061, CPTB_00947.

Galactofuranan biosynthesis, decaprenyl phosphate + UDP-GlcNAc (+ dTDP-Rha/UDP-Galf) => GL-5 (module M00888, complete in this genome):
Step 1: Decaprenol phosphate + UDP-N-acetyl-D-glucosamine <=> GlcNAc-pyrophosphoryldecaprenol. UDP-N-acetyl-D-glucosamine + Decaprenol phosphate <=> UMP + GlcNAc-pyrophosphoryldecaprenol (R12075, EC 2.7.8.35). Catalysed by UDP-GlcNAc:undecaprenyl-phosphate/decaprenyl-phosphate GlcNAc-1-phosphate transferase: CPTB_00135.
Step 2: GlcNAc-pyrophosphoryldecaprenol + dTDP-L-rhamnose <=> Rhamnosyl-N-acetyl-glucosaminyl-decaprenyl diphosphate. dTDP-L-rhamnose + GlcNAc-pyrophosphoryldecaprenol <=> dTDP + Rhamnosyl-N-acetyl-glucosaminyl-decaprenyl diphosphate (R12077, EC 2.4.1.289). Catalysed by N-acetylglucosaminyl-diphospho-decaprenol L-rhamnosyltransferase: CPTB_00483.
Step 3: Rhamnosyl-N-acetyl-glucosaminyl-decaprenyl diphosphate + UDP-alpha-D-galactofuranose <=> Glycolipid 3. UDP-alpha-D-galactofuranose + Rhamnosyl-N-acetyl-glucosaminyl-decaprenyl diphosphate <=> UDP + Glycolipid 3 (R12078, EC 2.4.1.287). Catalysed by rhamnopyranosyl-N-acetylglucosaminyl-diphospho-decaprenol beta-1,3/1,4-galactofuranosyltransferase: CPTB_00896.
Step 4: Glycolipid 3 <=> Glycolipid 4. UDP-alpha-D-galactofuranose + Glycolipid 3 <=> UDP + Glycolipid 4 (R12079, EC 2.4.1.287). Catalysed by rhamnopyranosyl-N-acetylglucosaminyl-diphospho-decaprenol beta-1,3/1,4-galactofuranosyltransferase: CPTB_00896.
Step 5: Glycolipid 4 <=> Glycolipid 5. UDP-alpha-D-galactofuranose + Glycolipid 4 <=> UDP + Glycolipid 5 (R12080, EC 2.4.1.288). Catalysed by galactofuranosylgalactofuranosylrhamnosyl-N-acetylglucosaminyl-diphospho-decaprenol beta-1,5/1,6-galactofuranosyltransferase: CPTB_01171.

Adenine ribonucleotide biosynthesis, IMP => ADP,ATP (module M00049, complete in this genome):
Step 1: IMP <=> N6-(1,2-Dicarboxyethyl)-AMP. GTP + IMP + L-Aspartate <=> GDP + Orthophosphate + N6-(1,2-Dicarboxyethyl)-AMP (R01135, EC 6.3.4.4). Catalysed by adenylosuccinate synthase: CPTB_01297.
Step 2: N6-(1,2-Dicarboxyethyl)-AMP <=> AMP. N6-(1,2-Dicarboxyethyl)-AMP <=> Fumarate + AMP (R01083, EC 4.3.2.2). Catalysed by adenylosuccinate lyase: CPTB_01413.
Step 3: AMP <=> ADP. ATP + AMP <=> 2 ADP (R00127, EC 2.7.4.3). Catalysed by adenylate kinase: CPTB_00612.
Step 4: ADP <=> ATP. ATP + NDP <=> ADP + Nucleoside triphosphate (R00331, EC 2.7.4.6). Catalysed by nucleoside-diphosphate kinase: CPTB_01572.

C1-unit interconversion, prokaryotes (module M00140, complete in this genome):
Step 1: Tetrahydrofolate <=> 5,10-Methylenetetrahydrofolate. 5,10-Methylenetetrahydrofolate + Glycine + H2O <=> Tetrahydrofolate + L-Serine (R00945, EC 2.1.2.1). Catalysed by glycine hydroxymethyltransferase: CPTB_00250.
Step 2: 5,10-Methylenetetrahydrofolate <=> 5,10-Methenyltetrahydrofolate. 5,10-Methylenetetrahydrofolate + NADP+ <=> 5,10-Methenyltetrahydrofolate + NADPH (R01220, EC 1.5.1.5). Catalysed by methylenetetrahydrofolate dehydrogenase (NADP+) / methenyltetrahydrofolate cyclohydrolase: CPTB_00543.
Step 3: 5,10-Methenyltetrahydrofolate <=> 10-Formyltetrahydrofolate. 5,10-Methenyltetrahydrofolate + H2O <=> 10-Formyltetrahydrofolate + H+ (R01655, EC 3.5.4.9). Catalysed by methylenetetrahydrofolate dehydrogenase (NADP+) / methenyltetrahydrofolate cyclohydrolase: CPTB_00543.
Step 4: 10-Formyltetrahydrofolate <=> Tetrahydrofolate. Tetrahydrofolate + Formate + ATP <=> ADP + Orthophosphate + 10-Formyltetrahydrofolate (R00943, EC 6.3.4.3). Catalysed by formate--tetrahydrofolate ligase: CPTB_02150.

UDP-Glc biosynthesis, Glc => UDP-Glc (module M00549, complete in this genome):
Step 1: alpha-D-Glucose <=> alpha-D-Glucose 6-phosphate. Reaction R01786 (CPTB_01058, CPTB_01759), as in step 1 of module M00001. Alternatively: Reaction R02189 (CPTB_01979), as in step 1 of module M00001.
Step 2: alpha-D-Glucose 6-phosphate <=> D-Glucose 1-phosphate. D-Glucose 1-phosphate <=> alpha-D-Glucose 6-phosphate (R00959, EC 5.4.2.2). Catalysed by phosphoglucomutase: CPTB_01461.
Step 3: D-Glucose 1-phosphate <=> UDP-glucose. UTP + D-Glucose 1-phosphate <=> Diphosphate + UDP-glucose (R00289, EC 2.7.7.9). Catalysed by UTP--glucose-1-phosphate uridylyltransferase: CPTB_00313.

Glycine cleavage system (module M00621, complete in this genome):
Step 1: Glycine + Lipoylprotein <=> [Protein]-S8-aminomethyldihydrolipoyllysine + CO2 (R03425, EC 1.4.4.2). Catalysed by glycine cleavage system P protein (glycine dehydrogenase): CPTB_01738.
Step 2: [Protein]-S8-aminomethyldihydrolipoyllysine + Tetrahydrofolate <=> Dihydrolipoylprotein + 5,10-Methylenetetrahydrofolate + Ammonia (R04125, EC 2.1.2.10). Catalysed by glycine cleavage system T protein (aminomethyltransferase): CPTB_01737.
Step 3: Dihydrolipoylprotein <=> Lipoylprotein. Dihydrolipoylprotein + NAD+ <=> Lipoylprotein + NADH + H+ (R03815, EC 1.8.1.4). Catalysed by dihydrolipoyl dehydrogenase: CPTB_00761.
Step 4: From the substrate of step 2: Glycine + Tetrahydrofolate <=> Ammonia + 5,10-Methylenetetrahydrofolate. Glycine + Tetrahydrofolate + NAD+ <=> 5,10-Methylenetetrahydrofolate + Ammonia + CO2 + NADH + H+ (R01221, EC 1.4.1.27). Catalysed by glycine cleavage system P protein (glycine dehydrogenase): CPTB_01738; dihydrolipoyl dehydrogenase: CPTB_00761; glycine cleavage system T protein (aminomethyltransferase): CPTB_01737; glycine cleavage system H protein: CPTB_01736.

Galactose degradation, Leloir pathway, galactose => alpha-D-glucose-1P (module M00632, complete in this genome):
Step 1: D-Galactose <=> alpha-D-Galactose (R10619, EC 5.1.3.3). Catalysed by aldose 1-epimerase: CPTB_00171.
Step 2: alpha-D-Galactose <=> alpha-D-Galactose 1-phosphate. ATP + alpha-D-Galactose <=> ADP + alpha-D-Galactose 1-phosphate (R01092, EC 2.7.1.6). Catalysed by galactokinase: CPTB_00167, CPTB_01681.
Step 3: alpha-D-Galactose 1-phosphate + UDP-glucose <=> UDP-alpha-D-galactose + D-Glucose 1-phosphate. UDP-glucose + alpha-D-Galactose 1-phosphate <=> D-Glucose 1-phosphate + UDP-alpha-D-galactose (R00955, EC 2.7.7.12). Catalysed by UDPglucose--hexose-1-phosphate uridylyltransferase: CPTB_00168.
Step 4: UDP-alpha-D-galactose <=> UDP-glucose. UDP-glucose <=> UDP-alpha-D-galactose (R00291, EC 5.1.3.2). Catalysed by UDP-glucose 4-epimerase: CPTB_01969.

Leucine biosynthesis, 2-oxoisovalerate => 2-oxoisocaproate (module M00432, complete in this genome):
Step 1: 3-Methyl-2-oxobutanoic acid + Acetyl-CoA <=> alpha-Isopropylmalate. alpha-Isopropylmalate + CoA <=> Acetyl-CoA + 3-Methyl-2-oxobutanoic acid + H2O (R01213, EC 2.3.3.13). Catalysed by 2-isopropylmalate synthase: CPTB_00844.
Step 2: alpha-Isopropylmalate => (2R,3S)-3-Isopropylmalate. alpha-Isopropylmalate <=> 2-Isopropylmaleate + H2O (R03968, EC 4.2.1.33). Catalysed by 3-isopropylmalate/(R)-2-methylmalate dehydratase large subunit: CPTB_00058; 3-isopropylmalate/(R)-2-methylmalate dehydratase small subunit: CPTB_00057. Then: (2R,3S)-3-Isopropylmalate <=> 2-Isopropylmaleate + H2O (R04001, EC 4.2.1.33). Catalysed by 3-isopropylmalate/(R)-2-methylmalate dehydratase large subunit: CPTB_00058; 3-isopropylmalate/(R)-2-methylmalate dehydratase small subunit: CPTB_00057.
Step 3: (2R,3S)-3-Isopropylmalate <=> 4-Methyl-2-oxopentanoate. (2R,3S)-3-Isopropylmalate + NAD+ <=> (2S)-2-Isopropyl-3-oxosuccinate + NADH + H+ (R04426, EC 1.1.1.85). Catalysed by 3-isopropylmalate dehydrogenase: CPTB_00072. Then: 4-Methyl-2-oxopentanoate + CO2 <=> (2S)-2-Isopropyl-3-oxosuccinate (R01652). Non-enzymatic.

dTDP-L-Rha biosynthesis, Glc-1P => dTDP-L-Rha (module M00793, complete in this genome):
Step 1: D-Glucose 1-phosphate <=> dTDP-glucose. dTTP + D-Glucose 1-phosphate <=> Diphosphate + dTDP-glucose (R02328, EC 2.7.7.24). Catalysed by glucose-1-phosphate thymidylyltransferase: CPTB_00768.
Step 2: dTDP-glucose <=> dTDP-4-oxo-6-deoxy-D-glucose. dTDP-glucose <=> dTDP-4-oxo-6-deoxy-D-glucose + H2O (R06513, EC 4.2.1.46). Catalysed by dTDP-glucose 4,6-dehydratase: CPTB_00766.
Step 3: dTDP-4-oxo-6-deoxy-D-glucose <=> dTDP-4-dehydro-beta-L-rhamnose (R06514, EC 5.1.3.13). Catalysed by dTDP-4-dehydrorhamnose 3,5-epimerase/reductase: CPTB_00767.
Step 4: dTDP-4-dehydro-beta-L-rhamnose <=> dTDP-L-rhamnose. dTDP-L-rhamnose + NADP+ <=> dTDP-4-dehydro-beta-L-rhamnose + NADPH + H+ (R02777, EC 1.1.1.133). Catalysed by dTDP-4-dehydrorhamnose 3,5-epimerase/reductase: CPTB_00767.

Lipoic acid biosynthesis, plants and bacteria, octanoyl-ACP => dihydrolipoyl-E2/H (module M00881, complete in this genome):
Step 1: Octanoyl-[acp] <=> [Lipoyl-carrier protein E2]-N6-octanoyl-L-lysine. Octanoyl-[acp] + Lipoyl-carrier protein E2 <=> [Lipoyl-carrier protein E2]-N6-octanoyl-L-lysine + Acyl-carrier protein (R12427, EC 2.3.1.181). Catalysed by lipoyl(octanoyl) transferase: CPTB_01734.
Step 2: [Lipoyl-carrier protein E2]-N6-octanoyl-L-lysine <=> Enzyme N6-(dihydrolipoyl)lysine. [Lipoyl-carrier protein E2]-N6-octanoyl-L-lysine + [Fe-S] cluster scaffold protein carrying a [4Fe-4S]2+ cluster + 2 S-Adenosyl-L-methionine + 2 Reduced [2Fe-2S] ferredoxin + 8 H+ <=> Enzyme N6-(dihydrolipoyl)lysine + [Fe-S] cluster scaffold protein + 2 Hydrogen sulfide + 4 Fe2+ + 2 L-Methionine + 2 5'-Deoxyadenosine + 2 Oxidized [2Fe-2S] ferredoxin (R12423, EC 2.8.1.8). Catalysed by lipoyl synthase: CPTB_01733.
Step 3: From the substrate of step 1: Octanoyl-[acp] <=> [Glycine cleavage system H]-N6-octanoyl-L-lysine. Octanoyl-[acp] + Glycine cleavage system H <=> [Glycine cleavage system H]-N6-octanoyl-L-lysine + Acyl-carrier protein (R12428, EC 2.3.1.181). Catalysed by lipoyl(octanoyl) transferase: CPTB_01734.
Step 4: [Glycine cleavage system H]-N6-octanoyl-L-lysine <=> Dihydrolipoylprotein. [Glycine cleavage system H]-N6-octanoyl-L-lysine + [Fe-S] cluster scaffold protein carrying a [4Fe-4S]2+ cluster + 2 S-Adenosyl-L-methionine + 2 Reduced [2Fe-2S] ferredoxin + 8 H+ <=> Dihydrolipoylprotein + [Fe-S] cluster scaffold protein + 2 Hydrogen sulfide + 4 Fe2+ + 2 L-Methionine + 2 5'-Deoxyadenosine + 2 Oxidized [2Fe-2S] ferredoxin (R12424, EC 2.8.1.8). Catalysed by lipoyl synthase: CPTB_01733.

Serine biosynthesis, glycerate-3P => serine (module M00020, complete in this genome):
Step 1: 3-Phospho-D-glycerate <=> 3-Phosphonooxypyruvate. 3-Phospho-D-glycerate + NAD+ <=> 3-Phosphonooxypyruvate + NADH + H+ (R01513, EC 1.1.1.95). Catalysed by D-3-phosphoglycerate dehydrogenase / 2-oxoglutarate reductase: CPTB_00074.
Step 2: 3-Phosphonooxypyruvate <=> O-Phospho-L-serine. O-Phospho-L-serine + 2-Oxoglutarate <=> 3-Phosphonooxypyruvate + L-Glutamate (R04173, EC 2.6.1.52). Catalysed by phosphoserine aminotransferase: CPTB_00379.
Step 3: O-Phospho-L-serine <=> L-Serine. O-Phospho-L-serine + H2O <=> L-Serine + Orthophosphate (R00582, EC 3.1.3.3). Catalysed by phosphoserine phosphatase: CPTB_01491.

C10-C20 isoprenoid biosynthesis, bacteria (module M00364, complete in this genome):
Step 1: Dimethylallyl diphosphate + Isopentenyl diphosphate <=> Geranyl diphosphate. Dimethylallyl diphosphate + Isopentenyl diphosphate <=> Diphosphate + Geranyl diphosphate (R01658, EC 2.5.1.1). Catalysed by geranylgeranyl diphosphate synthase, type I: CPTB_01767.
